One subsystem of bin15.fa_assembly.RAST.mdl (vicru93/Community-scale-metabolic-modelling-in-AD), a genome-scale metabolic model of an organism or community that the file does not name: 12 reactions and 5 genes.
The model file names no subsystems; reactions are grouped by the subsystem or pathway that their identifiers have in BiGG, VMH, KEGG or MetaCyc, so a group may be only a fragment of its pathway.

1. (R)-3-Hydroxytetradecanoly-[acyl-carrier-protein]:UDP-N-acetyl-glucosamine 3-O-(3-hydroxytetradecanoyl)transferase, EC 2.3.1.129
   UDP-N-acetylglucosamine + H+ + HMA -> UDP-3-O-(beta-hydroxymyristoyl)-N-acetylglucosamine + ACP  (cytosol)
   Genes: bin15.fa_assembly.RAST.CDS.1623_mRNA and bin15.fa_assembly.RAST.CDS.1623 and bin15.fa_assembly.RAST.CDS.1096 and bin15.fa_assembly.RAST.CDS.1096_mRNA

2. UDP-3-O-[(3R)-3-hydroxymyristoyl]-N-acetylglucosamine amidohydrolase, EC 3.5.1.108
   H2O + UDP-3-O-(beta-hydroxymyristoyl)-N-acetylglucosamine -> Acetate + UDP-3-O-(beta-hydroxymyristoyl)-D-glucosamine  (cytosol)

3. (3R)-3-hydroxymyristoyl-[acyl-carrier protein]:UDP-3-O-[(3R)-3-hydroxymyristoyl]-alpha-D-glucosamine N-acetyltransferase, EC 2.3.1.191
   UDP-3-O-(beta-hydroxymyristoyl)-D-glucosamine + HMA -> UDP-2,3-bis(3-hydroxytetradecanoyl)glucosamine + ACP  (cytosol)

4. UDP-2,3-bis(3-hydroxytetradecanoyl)glucosamine:2,3-bis-(3-hydroxytetradecanoyl)-alpha-D-glucosaminyl-1-phosphate 2,3-bis(3-hydroxytetradecanoyl)-glucosaminyltransferase, EC 2.4.1.182
   UDP-2,3-bis(3-hydroxytetradecanoyl)glucosamine + Lipid X -> UDP + Lipid A disaccharide  (cytosol)

5. ATP:2,3,2',3'-tetrakis(3-hydroxytetradecanoyl)-D-glucosaminyl-beta-D-1,6-glucosaminyl-alpha-phosphate 4-O'-phosphotransferase, EC 2.7.1.130
   Lipid A disaccharide + ATP -> ADP + H+ + Lipid IV(A)  (cytosol)

6. CMP-3-deoxy-D-manno-oct-2-ulosonate:lipid IVA 3-deoxy-D-manno-oct-2-ulosonate transferase, EC 2.4.99.12
   CMP-KDO + Lipid IV(A) <-> CMP + H+ + KDO-lipid IV(A)  (cytosol)
   Genes: bin15.fa_assembly.RAST.CDS.811

7. CMP-3-deoxy-D-manno-oct-2-ulosonate:(KDO)-lipid IVA 3-deoxy-D-manno-oct-2-ulosonate transferase, EC 2.4.99.13
   CMP-KDO + KDO-lipid IV(A) <-> CMP + H+ + kdo2-lipid iva  (cytosol)
   Genes: bin15.fa_assembly.RAST.CDS.811

8. Endotoxin Synthesis (lauroyl transferase), EC 2.3.1.-, 2.3.1.241
   kdo2-lipid iva + Dodecanoyl-ACP -> Lauroyl-KDO2-lipid IV(A) + ACP  (cytosol)

9. UDP-2,3-bis[(3R)-3-hydroxymyristoyl]-alpha-D-glucosamine 2,3-bis[(3R)-3-hydroxymyristoyl]-beta-D-glucosaminyl 1-phosphate phosphohydrolase, EC 3.6.1.54
   H2O + UDP-2,3-bis(3-hydroxytetradecanoyl)glucosamine -> 2 H+ + UMP + Lipid X  (cytosol)

10. phosphoenolpyruvate:D-arabinose-5-phosphate C-(1-carboxyvinyl)transferase (phosphate-hydrolysing, 2-carboxy-2-oxoethyl-forming), EC 4.1.2.16, 2.5.1.55
   H2O + Phosphoenolpyruvate + D-Arabinose5-phosphate -> 3-Deoxy-D-manno-octulosonate8-phosphate + Phosphate  (cytosol)

11. 3-Deoxy-D-manno-octulosonate-8-phosphate 8-phosphohydrolase, EC 3.1.3.45
   H2O + 3-Deoxy-D-manno-octulosonate8-phosphate -> KDO + Phosphate  (cytosol)

12. CTP:3-deoxy-D-manno-octulosonate cytidylyltransferase, EC 2.7.7.38
   CTP + KDO -> PPi + H+ + CMP-KDO  (cytosol)

Genes: bin15.fa_assembly.RAST.CDS.811, bin15.fa_assembly.RAST.CDS.1623_mRNA, bin15.fa_assembly.RAST.CDS.1623, bin15.fa_assembly.RAST.CDS.1096, bin15.fa_assembly.RAST.CDS.1096_mRNA

Subsystem: Lipopolysaccharide biosynthesis